One subsystem of bin1 (pavan-kumar-s/community_modelling), a genome-scale metabolic model of an organism or community that the file does not name: 10 reactions and 3 genes.

1. 3-cis-Dodecenoyl-CoA delta3-cis-delta2-trans-isomerase, EC 5.3.3.8
   (3Z)-Dodecenoyl-CoA <-> H+ + (2E)-Dodecenoyl-CoA  (cytosol)
   Genes: NODE_1_28920_31061 or NODE_32_83796_81610 or NODE_43_4308_6494

2. cis,cis-3,6-Dodecadienoyl-CoA delta3-cis-delta2-trans-isomerase, EC 5.3.3.8
   cis,cis-3,6-Dodecadienoyl-CoA <-> trans,cis-Lauro-2,6-dienoyl-CoA  (cytosol)
   Genes: NODE_1_28920_31061 or NODE_32_83796_81610 or NODE_43_4308_6494

3. hexadecenoyl-coa cis-trans isomerization, EC 5.3.3.8
   Hexadecenoyl-CoA -> H+ + (2E)-Hexadecenoyl-CoA  (cytosol)
   Genes: NODE_1_28920_31061 or NODE_32_83796_81610 or NODE_43_4308_6494

4. Octadecenoyl-coa cis-trans isomerization, EC 5.3.3.8
   Octadecenoyl-CoA -> (2E)-Octadecenoyl-CoA  (cytosol)
   Genes: NODE_1_28920_31061 or NODE_32_83796_81610 or NODE_43_4308_6494

5. tetradecenoyl-coa cis-trans isomerization, EC 5.3.3.8
   Tetradecenoyl-CoA -> H+ + (2E)-Tetradecenoyl-CoA  (cytosol)
   Genes: NODE_1_28920_31061 or NODE_32_83796_81610 or NODE_43_4308_6494

6. acyl-CoA oxidase (octadecanoyl-CoA), peroxisomal, EC 1.3.3.6
   H+ + O2 + strcoa -> H2O2 + (2E)-Octadecenoyl-CoA  (cytosol)

7. acyl-CoA oxidase (hexadecanoyl-CoA), peroxisomal, EC 1.3.3.6
   O2 + Palmitoyl-CoA -> H2O2 + (2E)-Hexadecenoyl-CoA  (cytosol)

8. acyl-CoA oxidase, EC 1.3.3.6
   O2 + Myristoyl-CoA -> H2O2 + (2E)-Tetradecenoyl-CoA  (cytosol)

9. acyl-CoA oxidase (dodecanoyl-CoA), peroxisomal, EC 1.3.3.6
   O2 + Lauroyl-CoA -> H2O2 + (2E)-Dodecenoyl-CoA  (cytosol)

10. acyl-CoA oxidase (decanoyl-CoA), peroxisomal, EC 1.3.3.6
   O2 + Decanoyl-CoA -> H2O2 + (2E)-Decenoyl-CoA  (cytosol)

Genes: NODE_1_28920_31061, NODE_32_83796_81610, NODE_43_4308_6494

Subsystem: fatty acid beta-oxidation V (unsaturated, odd number, di-isomerase-dependent)